AGORA2 Streptococcus dysgalactiae subsp equisimilis RE378: Tryptophan metabolism
Organism: Streptococcus dysgalactiae subsp equisimilis RE378
3 reactions and 8 genes.

- 2 Acetyl-CoA ⇌ Acetoacetyl-CoA + CoA in the cytosol. Acetyl Coenzyme A C-Acetyltransferase (EC 2.3.1.9), encoded by (GGS_RS02825 or GGS_RS07720 or GGS_RS08085) or (WP_015017273.1 or I6H74_RS09700 [WP_042357863.1] or I6H74_RS04125 [WP_003061463.1] or GGS_RS08085 or GGS_RS07720 or GGS_RS02825).
- 5-(beta-Formylethyl)-4,6-dihydroxypicolinate + H2O + NADP+ ⇌ 5-(beta-Carboxyethyl)-4,6-dihydroxypicolinate + 2 H+ + NADPH in the cytosol. 5-(2-Formylethyl)-4,6-dihydroxypicolinate: NADP+ Oxidoreductase, encoded by GGS_RS05180 or WP_042357917.1.
- 5-(beta-Formylethyl)-4,6-dihydroxypicolinate + H2O + NAD+ ⇌ 5-(beta-Carboxyethyl)-4,6-dihydroxypicolinate + 2 H+ + NADH in the cytosol. 5-(2-Formylethyl)-4,6-dihydroxypicolinate: NAD+ Oxidoreductase, encoded by WP_042357917.1 or GGS_RS05180.

Genes: GGS_RS02825, GGS_RS07720, GGS_RS08085, WP_015017273.1, I6H74_RS09700, I6H74_RS04125, GGS_RS05180, WP_042357917.1